Folate Metabolism in an organism or community that the file does not name
Subsystem of iSG676_cb (TrinhLab/ctherm-gem), a genome-scale metabolic model of an organism or community that the file does not name. It holds 7 reactions and 6 genes.
The model file names no subsystems; reactions are grouped by the subsystem or pathway that their identifiers have in BiGG, VMH, KEGG or MetaCyc, so a group may be only a fragment of its pathway.

1. Tetrahydrofolate:L-glutamate gamma-ligase (ADP-forming), EC 6.3.2.17
   ATP + L-Glutamate + 5,6,7,8-Tetrahydrofolate -> ADP + H+ + Phosphate + Tetrahydrofolyl-[Glu](2)  (cytosol)
   Genes: CLO1313_RS04435

2. Formate-tetrahydrofolate ligase, EC 6.3.4.3
   ATP + Formate + 5,6,7,8-Tetrahydrofolate -> 10-Formyltetrahydrofolate + ADP + Phosphate  (cytosol)
   Genes: CLO1313_RS00160 or CLO1313_RS05155 or purH [CLO1313_RS05160]

3. Methenyltetrahydrofolate cyclohydrolase, EC 1.5.1.15, 3.5.4.9
   H2O + 5,10-Methenyltetrahydrofolate <-> 10-Formyltetrahydrofolate  (cytosol)
   Genes: CLO1313_RS05690

4. Methylenetetrahydrofolate dehydrogenase (NADP), EC 1.5.1.5
   5,10-Methylenetetrahydrofolate + NADP+ <-> H+ + 5,10-Methenyltetrahydrofolate + NADPH  (cytosol)
   Genes: CLO1313_RS05690

5. Dihydrofolate:NADP+ oxidoreductase One carbon pool by folate / Folate biosynthesis EC:1.5.1.3
   7,8-Dihydrofolate + NADP+ -> Folate + H+ + NADPH  (cytosol)
   Genes: CLO1313_RS05255

6. Alkaline phosphatase Dihydroneopterin, EC 3.1.3.1
   2-Amino-4-hydroxy-6-(erythro-1,2,3-trihydroxypropyl)dihydropteridine triphosphate + 3 H2O -> Dihydroneopterin + 2 H+ + 3 Phosphate  (cytosol)

7. Glycolaldehyde dehydrogenase, EC 1.2.1.21
   Glycolaldehyde + H2O + NAD+ -> Glycolate + 2 H+ + NADH  (cytosol)